modelPP_Humantransferin (edkerk/pcSecYeastSpecies): Reactions with no subsystem (part 11 of 128)
Organism: Komagataella phaffii GS115
18083 reactions and 849 genes.

1776. 2-isopropylmalate synthase, mitochondrial (IPPSm_no_1_fwd)
   H2O + Acetyl-CoA + 3-Methyl-2-oxobutanoate → H+ + CoA + 3-Carboxy-3-hydroxy-4-methylpentanoate  (mitochondrion)
   Genes: PAS_chr2-1_0415

1777. acetyl-CoA hydrolase, mitochondrial (irreversible) (ACOAHim_no_1_fwd)
   H2O + Acetyl-CoA → H+ + CoA + Acetate  (mitochondrion)
   Genes: PAS_chr3_0253

1778. acetyl-CoA synthetase (ACSm_no_1_fwd)
   ATP + CoA + Acetate → Diphosphate + AMP + Acetyl-CoA  (mitochondrion)
   Genes: PAS_chr2-1_0767

1779. homoserine O-trans-acetylase (HSERTAm_no_1_fwd)
   Acetyl-CoA + L-Homoserine → CoA + O-Acetyl-L-homoserine  (mitochondrion)
   Genes: PAS_chr2-1_0383

1780. homoserine O-trans-acetylase (HSERTAm_no_1_rvs)
   CoA + O-Acetyl-L-homoserine → Acetyl-CoA + L-Homoserine  (mitochondrion)
   Genes: PAS_chr2-1_0383

1781. N-acteylglutamate synthase, mitochondrial (ACGSm_no_1_fwd)
   Acetyl-CoA + L-Glutamate → H+ + CoA + N-Acetyl-L-glutamate  (mitochondrion)
   Genes: PAS_chr1-4_0215

1782. acetylglutamate kinase, mitochondrial (ACGKm_no_1_fwd)
   ATP + N-Acetyl-L-glutamate → ADP + N-Acetyl-L-glutamyl 5-phosphate  (mitochondrion)
   Genes: PAS_chr2-1_0168

1783. N-acetyl-g-glutamyl-phosphate reductase, irreversible, mitochondrial (AGPRim_no_1_fwd)
   H+ + NADPH + N-Acetyl-L-glutamyl 5-phosphate → Phosphate + NADP + N-Acetyl-L-glutamate 5-semialdehyde  (mitochondrion)
   Genes: PAS_chr2-1_0168

1784. acteylornithine transaminase, irreversible, mitochondrial (ACOTAim_no_1_fwd)
   L-Glutamate + N-Acetyl-L-glutamate 5-semialdehyde → 2-Oxoglutarate + N-Acetylornithine  (mitochondrion)
   Genes: PAS_chr4_0645

1785. ornithine transacetylase, irreversible, mitochondrial (ORNTACim_no_1_fwd)
   L-Glutamate + N-Acetylornithine → N-Acetyl-L-glutamate + Ornithine  (mitochondrion)
   Genes: PAS_chr3_0176

1786. leucine transaminase, mitochondrial (LEUTAm_no_1_fwd)
   2-Oxoglutarate + L-Leucine → L-Glutamate + 4-Methyl-2-oxopentanoate  (mitochondrion)
   Genes: PAS_chr4_0248

1787. 3-methyl-2-oxobutanoate dehydrogenase (4MOPDH1)
   3 H+ + Thiamine diphosphate + 4-Methyl-2-oxopentanoate → CO2 + 3-Methyl-1-hydroxybutyl-ThPP  (mitochondrion)

1788. tyrosine transaminase, irreversible (mitochondrial) (TYRTAim_no_1_fwd)
   L-Glutamate + 3-(4-Hydroxyphenyl)pyruvate → 2-Oxoglutarate + L-Tyrosine  (mitochondrion)
   Genes: PAS_chr1-1_0200

1789. valine transaminase, mitochondiral (VALTAim_no_1_fwd)
   2-Oxoglutarate + L-Valine → L-Glutamate + 3-Methyl-2-oxobutanoate  (mitochondrion)
   Genes: PAS_chr4_0248

1790. 3-Methyl-2-oxobutanoate:lipoamide oxidoreductase(decarboxylating and acceptor-2-methylpropanoylating) (3M2OBLOXRD1)
   2 H+ + Thiamine diphosphate + 3-Methyl-2-oxobutanoate → CO2 + 2-Methyl-1-hydroxypropyl-ThPP  (mitochondrion)

1791. puta3 (PUTA3_no_1_rvs)
   2 H+ + NADH + L-Glutamate → H2O + NAD+ + L-Glutamate 5-semialdehyde  (mitochondrion)
   Genes: PAS_chr2-1_0853

1792. L-glutamate 5-semialdehyde dehydratase (spontaneous) (G5SADsm)
   L-Glutamate 5-semialdehyde ⇌ H2O + H+ + 1-Pyrroline-5-carboxylate  (mitochondrion)

1793. 1-pyrroline-5-carboxylate dehydrogenase, mitochondrial (P5CDm_no_1_fwd)
   2 H2O + NAD+ + 1-Pyrroline-5-carboxylate → H+ + NADH + L-Glutamate  (mitochondrion)
   Genes: PAS_chr2-2_0496

1794. puta3 (PUTA3_no_2_rvs)
   2 H+ + NADH + L-Glutamate → H2O + NAD+ + L-Glutamate 5-semialdehyde  (mitochondrion)
   Genes: PAS_chr4_0254

1795. D1-pyrroline-5-carboxylate dehydrogenase, mitochondrial (PYR5CDm_no_1_fwd)
   H2O + NADP + L-Glutamate 5-semialdehyde → 2 H+ + NADPH + L-Glutamate  (mitochondrion)
   Genes: PAS_chr2-2_0496

1796. N-acteylglutamate synthase, mitochondrial (ACGSm_no_2_fwd)
   Acetyl-CoA + L-Glutamate → H+ + CoA + N-Acetyl-L-glutamate  (mitochondrion)
   Genes: PAS_chr3_0176

1797. aspartate transaminase (ASPTAm_no_1_rvs)
   L-Glutamate + Oxaloacetate → 2-Oxoglutarate + L-Aspartate  (mitochondrion)
   Genes: PAS_chr1-1_0200

1798. 2-Oxogluterate dehydrogenase (AKGDH1_no_1_fwd)
   5 H+ + Thiamine diphosphate + 2-Oxoglutarate → CO2 + 3-Carboxy-1-hydroxypropyl-ThPP  (mitochondrion)
   Genes: PAS_chr2-1_0089

1799. 2-Oxogluterate dehydrogenase (AKGDH2_no_1_fwd)
   3-Carboxy-1-hydroxypropyl-ThPP + Lipoamide → 4 H+ + Thiamine diphosphate + S-Succinyldihydrolipoamide  (mitochondrion)
   Genes: PAS_chr2-1_0089

1800. oxoglutarate dehydrogenase (dihydrolipoamide S-succinyltransferase) (AKGDbm_no_1_fwd)
   CoA + S-Succinyldihydrolipoamide → Succinyl-CoA + Dihydrolipoamide  (mitochondrion)
   Genes: PAS_chr2-1_0089

1801. 5-aminolevulinate synthase (ALASm_no_1_fwd)
   H+ + Succinyl-CoA + Glycine → CO2 + CoA + 5-Aminolevulinate  (mitochondrion)
   Genes: PAS_chr2-1_0716

1802. Succinate--CoA ligase (ADP-forming) (SUCOASm_no_1_rvs)
   Phosphate + ADP + Succinyl-CoA → ATP + CoA + Succinate  (mitochondrion)
   Genes: PAS_chr2-2_0407 and PAS_chr3_0831

1803. succinate dehydrogenase (ubiquinone-6), mitochondrial (SUCD2_u6m_no_1_fwd)
   Ubiquinone-6 + Succinate → Ubiquinol-6 + Fumarate  (mitochondrion)
   Genes: PAS_chr2-2_0283 and PAS_chr3_1111 and PAS_chr1-4_0487 and PAS_chr4_0733

1804. succinate dehydrogenase (ubiquinone-6), mitochondrial (SUCD2_u6m_no_1_rvs)
   Ubiquinol-6 + Fumarate → Ubiquinone-6 + Succinate  (mitochondrion)
   Genes: PAS_chr2-2_0283 and PAS_chr3_1111 and PAS_chr1-4_0487 and PAS_chr4_0733

1805. succinate dehydrogenase (SUCD1m_no_1_fwd)
   Succinate + FAD → Fumarate + FADH2  (mitochondrion)
   Genes: PAS_chr3_0225

1806. fumarase, mitochondrial (FUMm_no_1_fwd)
   H2O + Fumarate → L-Malate  (mitochondrion)
   Genes: PAS_chr3_0647

1807. malic enzyme (NADP), mitochondrial (ME2m_no_1_fwd)
   NADP + L-Malate → Pyruvate + CO2 + NADPH  (mitochondrion)
   Genes: PAS_chr3_0181

1808. pyruvate dehydrogenase (lipoamide) (PDHa1_no_1_fwd)
   H+ + Thiamine diphosphate + Pyruvate → CO2 + 2-(alpha-Hydroxyethyl)thiamine diphosphate  (mitochondrion)
   Genes: PAS_chr1-1_0050 and PAS_chr1-1_0202 and PAS_chr1-4_0593 and PAS_chr2-2_0294 and PAS_chr1-4_0254

1809. 2-Acetolactate pyruvate-lyase (carboxylating) (PTPPALDHT_no_1_fwd)
   Pyruvate + 2-(alpha-Hydroxyethyl)thiamine diphosphate → Thiamine diphosphate + (S)-2-Acetolactate  (mitochondrion)
   Genes: PAS_chr2-1_0864

1810. acetohydroxy acid isomeroreductase, mitochondrial (KARA1im_no_1_fwd)
   H+ + NADPH + (S)-2-Acetolactate → NADP + 2,3-Dihydroxy-3-methylbutanoate  (mitochondrion)
   Genes: PAS_chr1-1_0432

1811. dihydroxy-acid dehydratase (2,3-dihydroxy-3-methylbutanoate) (DHAD1_no_1_fwd)
   2,3-Dihydroxy-3-methylbutanoate → H2O + 3-Methyl-2-oxobutanoate  (mitochondrion)
   Genes: PAS_chr1-4_0458

1812. dihydroxy-acid dehydratase (2,3-dihydroxy-3-methylbutanoate), mitochondrial (DHAD1m_no_1_fwd)
   2,3-Dihydroxy-3-methylbutanoate → H2O + 3-Methyl-2-oxobutanoate  (mitochondrion)
   Genes: PAS_chr1-4_0458

1813. 2-Acetolactate pyruvate-lyase (carboxylating) (PTPPALDHT_no_2_fwd)
   Pyruvate + 2-(alpha-Hydroxyethyl)thiamine diphosphate → Thiamine diphosphate + (S)-2-Acetolactate  (mitochondrion)
   Genes: PAS_chr4_0228

1814. (S)-2-Aceto-2-hydroxybutanoate pyruvate-lyase (carboxylating) (ALACPYRL_no_1_fwd)
   2-(alpha-Hydroxyethyl)thiamine diphosphate + 2-Oxobutanoate → Thiamine diphosphate + (S)-2-Aceto-2-hydroxybutanoate  (mitochondrion)
   Genes: PAS_chr2-1_0864

1815. (R)-2,3-Dihydroxy-3-methylpentanoate:NADP+ oxidoreductase (3H3M2OPS_no_1_fwd)
   (S)-2-Aceto-2-hydroxybutanoate → (R)-3-Hydroxy-3-methyl-2-oxopentanoate  (mitochondrion)
   Genes: PAS_chr1-1_0432

1816. (R)-2,3-Dihydroxy-3-methylpentanoate:NADP+ oxidoreductase (3H3M2OPR_no_1_fwd)
   H+ + NADPH + (R)-3-Hydroxy-3-methyl-2-oxopentanoate → NADP + (R)-2,3-Dihydroxy-3-methylpentanoate  (mitochondrion)
   Genes: PAS_chr1-1_0432

1817. dihydroxy-acid dehydratase (2,3-dihydroxy-3-methylpentanoate), mitochondrial (DHAD2m_no_1_fwd)
   (R)-2,3-Dihydroxy-3-methylpentanoate → H2O + (S)-3-Methyl-2-oxopentanoate  (mitochondrion)
   Genes: PAS_chr1-4_0458

1818. (S)-2-Aceto-2-hydroxybutanoate pyruvate-lyase (carboxylating) (ALACPYRL_no_2_fwd)
   2-(alpha-Hydroxyethyl)thiamine diphosphate + 2-Oxobutanoate → Thiamine diphosphate + (S)-2-Aceto-2-hydroxybutanoate  (mitochondrion)
   Genes: PAS_chr4_0228

1819. acetolactate synthase, mitochondrial (ACLSm_no_1_fwd)
   H+ + 2 Pyruvate → CO2 + (S)-2-Acetolactate  (mitochondrion)
   Genes: PAS_chr4_0228 and PAS_chr2-1_0864

1820. fumarase, mitochondrial (FUMm_no_1_rvs)
   L-Malate → H2O + Fumarate  (mitochondrion)
   Genes: PAS_chr3_0647

1821. succinate dehydrogenase (SUCD1m_no_1_rvs)
   Fumarate + FADH2 → Succinate + FAD  (mitochondrion)
   Genes: PAS_chr3_0225

1822. Succinate--CoA ligase (ADP-forming) (SUCOASm_no_1_fwd)
   ATP + CoA + Succinate → Phosphate + ADP + Succinyl-CoA  (mitochondrion)
   Genes: PAS_chr2-2_0407 and PAS_chr3_0831

1823. malate dehydrogenase, mitochondrial (MDHm_no_1_fwd)
   NAD+ + L-Malate → H+ + NADH + Oxaloacetate  (mitochondrion)
   Genes: PAS_chr2-1_0238

1824. citrate synthase (CSm_no_1_fwd)
   H2O + Acetyl-CoA + Oxaloacetate → H+ + CoA + Citrate  (mitochondrion)
   Genes: PAS_chr1-1_0475

1825. Aconitate hydratase (ACONTm_no_1_fwd)
   Citrate → Isocitrate  (mitochondrion)
   Genes: PAS_chr1-3_0104

1826. Isocitrate dehydrogenase (NAD+) (ICDHxm_no_1_fwd)
   NAD+ + Isocitrate → CO2 + NADH + 2-Oxoglutarate  (mitochondrion)
   Genes: PAS_chr2-1_0120 and PAS_chr4_0580

1827. aspartate transaminase (ASPTAm_no_1_fwd)
   2-Oxoglutarate + L-Aspartate → L-Glutamate + Oxaloacetate  (mitochondrion)
   Genes: PAS_chr1-1_0200

1828. glutamyl-tRNA synthetase, mitochondrial (GLUTRSm_no_1_fwd)
   ATP + L-Glutamate + tRNA (Glu) → Diphosphate + AMP + L-Glutamyl-tRNA(Glu)  (mitochondrion)
   Genes: PAS_chr1-1_0241

1829. malate dehydrogenase, mitochondrial (MDHm_no_1_rvs)
   H+ + NADH + Oxaloacetate → NAD+ + L-Malate  (mitochondrion)
   Genes: PAS_chr2-1_0238

1830. malic enzyme (NAD), mitochondrial (ME1m_no_1_fwd)
   NAD+ + L-Malate → Pyruvate + CO2 + NADH  (mitochondrion)
   Genes: PAS_chr3_0181

1831. 2-methylcitrate synthase (MCITSm_no_1_fwd)
   H2O + Oxaloacetate + Propanoyl-CoA → H+ + CoA + 2-Methylcitrate  (mitochondrion)
   Genes: PAS_chr1-1_0475

1832. 2-methylcitrate dehydratase (MCITD_no_1_fwd)
   2-Methylcitrate → H2O + (Z)-But-2-ene-1,2,3-tricarboxylate  (mitochondrion)
   Genes: PAS_chr3_0510

1833. homocitrate synthase (HCITSm_no_1_fwd)
   H2O + Acetyl-CoA + 2-Oxoglutarate → H+ + CoA + Homocitrate  (mitochondrion)
   Genes: PAS_chr1-4_0421

1834. 2-methylcitrate dehydratase, mitochondrial (MCITDm_no_1_fwd)
   Homocitrate → H2O + But-1-ene-1,2,4-tricarboxylate  (mitochondrion)
   Genes: PAS_chr4_0795

1835. homoacontinate hydratase, mitochondrial (HACNHm_no_1_fwd)
   H2O + But-1-ene-1,2,4-tricarboxylate → Homoisocitrate  (mitochondrion)
   Genes: PAS_chr4_0795

1836. homoisocitrate dehydrogenase (HICITDm_no_1_fwd)
   NAD+ + Homoisocitrate → H+ + NADH + Oxaloglutarate  (mitochondrion)
   Genes: PAS_chr2-2_0168

1837. homoisocitrate dehydrogenase (HICITDm_no_1_rvs)
   H+ + NADH + Oxaloglutarate → NAD+ + Homoisocitrate  (mitochondrion)
   Genes: PAS_chr2-2_0168

1838. homoacontinate hydratase, mitochondrial (HACNHm_no_1_rvs)
   Homoisocitrate → H2O + But-1-ene-1,2,4-tricarboxylate  (mitochondrion)
   Genes: PAS_chr4_0795

1839. 2-methylcitrate dehydratase, mitochondrial (MCITDm_no_1_rvs)
   H2O + But-1-ene-1,2,4-tricarboxylate → Homocitrate  (mitochondrion)
   Genes: PAS_chr4_0795

1840. homocitrate synthase (HCITSm_no_2_fwd)
   H2O + Acetyl-CoA + 2-Oxoglutarate → H+ + CoA + Homocitrate  (mitochondrion)
   Genes: PAS_chr1-1_0313

1841. Isocitrate dehydrogenase (NADP+) (ICDHym_no_1_fwd)
   NADP + Isocitrate → CO2 + NADPH + 2-Oxoglutarate  (mitochondrion)
   Genes: PAS_chr1-1_0233

1842. Isocitrate:NADP+ oxidoreductase (ICDOXSUCm_no_1_fwd)
   NAD+ + Isocitrate → H+ + NADH + Oxalosuccinate  (mitochondrion)
   Genes: PAS_chr2-1_0120 and PAS_chr4_0580

1843. oxalosuccinate carboxy-lyase (2-oxoglutarate-forming) (OSUCCCLm_no_1_fwd)
   H+ + Oxalosuccinate → CO2 + 2-Oxoglutarate  (mitochondrion)
   Genes: PAS_chr2-1_0120 and PAS_chr4_0580

1844. Aconitate hydratase (ACONTm_no_1_rvs)
   Isocitrate → Citrate  (mitochondrion)
   Genes: PAS_chr1-3_0104

1845. Aconitate hydratase (ACONTm_no_2_fwd)
   Citrate → Isocitrate  (mitochondrion)
   Genes: PAS_chr3_0659

1846. Aconitate hydratase (ACONTm_no_2_rvs)
   Isocitrate → Citrate  (mitochondrion)
   Genes: PAS_chr3_0659

1847. oxoglutarate dehydrogenase (dihydrolipoamide S-succinyltransferase) (AKGDbm_no_2_fwd)
   CoA + S-Succinyldihydrolipoamide → Succinyl-CoA + Dihydrolipoamide  (mitochondrion)
   Genes: PAS_chr2-2_0048

1848. oxoglutarate dehydrogenase (dihydrolipoamide S-succinyltransferase) (AKGDbm_no_3_fwd)
   CoA + S-Succinyldihydrolipoamide → Succinyl-CoA + Dihydrolipoamide  (mitochondrion)
   Genes: PAS_chr1-3_0094

1849. Aspartyl-tRNA synthetase, mitochondrial (ASPTRSm_no_1_fwd)
   ATP + L-Aspartate + tRNA(Asp) → Diphosphate + AMP + L-Aspartyl-tRNA(Asp)  (mitochondrion)
   Genes: PAS_chr4_0101

1850. puta3 (PUTA3_no_1_fwd)
   H2O + NAD+ + L-Glutamate 5-semialdehyde → 2 H+ + NADH + L-Glutamate  (mitochondrion)
   Genes: PAS_chr2-1_0853

1851. puta3 (PUTA3_no_2_fwd)
   H2O + NAD+ + L-Glutamate 5-semialdehyde → 2 H+ + NADH + L-Glutamate  (mitochondrion)
   Genes: PAS_chr4_0254

1852. tyrosyl-tRNA synthetase, mitochondrial (TYRTRSm_no_1_fwd)
   ATP + L-Tyrosine + tRNA(Tyr) → Diphosphate + AMP + L-Tyrosyl-tRNA(Tyr)  (mitochondrion)
   Genes: PAS_chr3_1110

1853. Acetyl-CoA ACP transacylase (ACOATAm_no_1_fwd)
   Acetyl-CoA + acyl carrier protein → CoA + Acetyl-ACP  (mitochondrion)
   Genes: PAS_chr3_0631

1854. beta-ketoacyl-ACP synthase (KAS14m_no_1_fwd)
   H+ + Acetyl-ACP + Malonyl-[acyl-carrier protein] → CO2 + acyl carrier protein + Acetoacetyl-[acp]  (mitochondrion)
   Genes: PAS_chr4_0511

1855. Acetyl-CoA ACP transacylase (ACOATAm_no_2_fwd)
   Acetyl-CoA + acyl carrier protein → CoA + Acetyl-ACP  (mitochondrion)
   Genes: PAS_chr3_1119

1856. Acetyl-CoA ACP transacylase (ACOATAm_no_1_rvs)
   CoA + Acetyl-ACP → Acetyl-CoA + acyl carrier protein  (mitochondrion)
   Genes: PAS_chr3_0631

1857. Acetyl-CoA ACP transacylase (ACOATAm_no_3_fwd)
   Acetyl-CoA + acyl carrier protein → CoA + Acetyl-ACP  (mitochondrion)
   Genes: PAS_chr2-1_0856

1858. Acetyl-CoA ACP transacylase (ACOATAm_no_2_rvs)
   CoA + Acetyl-ACP → Acetyl-CoA + acyl carrier protein  (mitochondrion)
   Genes: PAS_chr3_1119

1859. Acetyl-CoA ACP transacylase (ACOATAm_no_4_fwd)
   Acetyl-CoA + acyl carrier protein → CoA + Acetyl-ACP  (mitochondrion)
   Genes: PAS_chr2-1_0224

1860. Acetyl-CoA ACP transacylase (ACOATAm_no_3_rvs)
   CoA + Acetyl-ACP → Acetyl-CoA + acyl carrier protein  (mitochondrion)
   Genes: PAS_chr2-1_0856

1861. Acetyl-CoA ACP transacylase (ACOATAm_no_5_fwd)
   Acetyl-CoA + acyl carrier protein → CoA + Acetyl-ACP  (mitochondrion)
   Genes: PAS_chr4_0311

1862. Acetyl-CoA ACP transacylase (ACOATAm_no_4_rvs)
   CoA + Acetyl-ACP → Acetyl-CoA + acyl carrier protein  (mitochondrion)
   Genes: PAS_chr2-1_0224

1863. Acetyl-CoA ACP transacylase (ACOATAm_no_6_fwd)
   Acetyl-CoA + acyl carrier protein → CoA + Acetyl-ACP  (mitochondrion)
   Genes: PAS_chr4_0511

1864. Acetyl-CoA ACP transacylase (ACOATAm_no_5_rvs)
   CoA + Acetyl-ACP → Acetyl-CoA + acyl carrier protein  (mitochondrion)
   Genes: PAS_chr4_0311

1865. Malonyl-CoA-ACP transacylase, mitochondrial (MCOATAm_no_1_fwd)
   Malonyl-CoA + acyl carrier protein → CoA + Malonyl-[acyl-carrier protein]  (mitochondrion)
   Genes: PAS_chr3_0631

1866. 3-oxoacyl-[acyl-carrier-protein] synthase (n-C10:0) (3OAS100m_no_1_fwd)
   H+ + Malonyl-[acyl-carrier protein] + Octanoyl-ACP → CO2 + acyl carrier protein + 3-Oxodecanoyl-[acp]  (mitochondrion)
   Genes: PAS_chr4_0511

1867. 3-oxoacyl-[acyl-carrier-protein] reductase (n-C10:0) (3OAR100m_no_1_rvs)
   H+ + NADPH + 3-Oxodecanoyl-[acp] → NADP + (3R)-3-Hydroxydecanoyl-[acyl-carrier protein]  (mitochondrion)
   Genes: PAS_chr2-1_0520

1868. 3-hydroxyacyl-[acyl-carrier-protein] dehydratase (n-C10:0) (3HAD100m_no_1_fwd)
   (3R)-3-Hydroxydecanoyl-[acyl-carrier protein] → H2O + trans-Dec-2-enoyl-[acp]  (mitochondrion)
   Genes: PAS_chr3_0631

1869. enoyl-[acyl-carrier-protein] reductase (NADPH) (n-C10:0) (EAR100ym_no_1_rvs)
   H+ + NADPH + trans-Dec-2-enoyl-[acp] → NADP + Decanoyl-ACP  (mitochondrion)
   Genes: PAS_chr4_0780

1870. 3-oxoacyl-[acyl-carrier-protein] synthase (n-C12:0) (3OAS120m_no_1_fwd)
   H+ + Malonyl-[acyl-carrier protein] + Decanoyl-ACP → CO2 + acyl carrier protein + 3-Oxododecanoyl-[acp]  (mitochondrion)
   Genes: PAS_chr4_0511

1871. 3-oxoacyl-[acyl-carrier-protein] reductase (n-C12:0) (3OAR120m_no_1_rvs)
   H+ + NADPH + 3-Oxododecanoyl-[acp] → NADP + (R)-3-Hydroxydodecanoyl-[acp]  (mitochondrion)
   Genes: PAS_chr2-1_0520

1872. 3-hydroxyacyl-[acyl-carrier-protein] dehydratase (n-C12:0) (3HAD120m_no_1_fwd)
   (R)-3-Hydroxydodecanoyl-[acp] → H2O + trans-Dodec-2-enoyl-[acp]  (mitochondrion)
   Genes: PAS_chr3_0631

1873. enoyl-[acyl-carrier-protein] reductase (NADPH) (n-C12:0) (EAR120ym_no_1_rvs)
   H+ + NADPH + trans-Dodec-2-enoyl-[acp] → NADP + Dodecanoyl-ACP  (mitochondrion)
   Genes: PAS_chr4_0780

1874. 3-oxoacyl-[acyl-carrier-protein] synthase (n-C14:0) (3OAS140m_no_1_fwd)
   H+ + Malonyl-[acyl-carrier protein] + Dodecanoyl-ACP → CO2 + acyl carrier protein + 3-Oxotetradecanoyl-[acp]  (mitochondrion)
   Genes: PAS_chr4_0511

1875. 3-oxoacyl-[acyl-carrier-protein] reductase (n-C14:0) (3OAR140m_no_1_rvs)
   H+ + NADPH + 3-Oxotetradecanoyl-[acp] → NADP + (3R)-3-Hydroxytetradecanoyl-[acyl-carrier protein]  (mitochondrion)
   Genes: PAS_chr2-1_0520

1876. 3-hydroxyacyl-[acyl-carrier-protein] dehydratase (n-C14:0) (3HAD140m_no_1_fwd)
   (3R)-3-Hydroxytetradecanoyl-[acyl-carrier protein] → H2O + trans-Tetradec-2-enoyl-[acp]  (mitochondrion)
   Genes: PAS_chr3_0631

1877. enoyl-[acyl-carrier-protein] reductase (NADPH) (n-C14:0) (EAR140ym_no_1_rvs)
   H+ + NADPH + trans-Tetradec-2-enoyl-[acp] → NADP + Myristoyl-ACP  (mitochondrion)
   Genes: PAS_chr4_0780

1878. 3-oxoacyl-[acyl-carrier-protein] synthase (n-C16:0) (3OAS160m_no_1_fwd)
   H+ + Malonyl-[acyl-carrier protein] + Myristoyl-ACP → CO2 + acyl carrier protein + 3-Oxohexadecanoyl-[acp]  (mitochondrion)
   Genes: PAS_chr4_0511

1879. 3-oxoacyl-[acyl-carrier-protein] reductase (n-C16:0) (3OAR160m_no_1_rvs)
   H+ + NADPH + 3-Oxohexadecanoyl-[acp] → NADP + (3R)-3-Hydroxypalmitoyl-[acyl-carrier protein]  (mitochondrion)
   Genes: PAS_chr2-1_0520

1880. 3-hydroxyacyl-[acyl-carrier-protein] dehydratase (n-C16:0) (3HAD160m_no_1_fwd)
   (3R)-3-Hydroxypalmitoyl-[acyl-carrier protein] → H2O + trans-Hexadec-2-enoyl-[acp]  (mitochondrion)
   Genes: PAS_chr3_0631

1881. enoyl-[acyl-carrier-protein] reductase (NADPH) (n-C16:0) (EAR160ym_no_1_rvs)
   H+ + NADPH + trans-Hexadec-2-enoyl-[acp] → NADP + Palmitoyl-ACP  (mitochondrion)
   Genes: PAS_chr4_0780

1882. 3-oxoacyl-[acyl-carrier-protein] synthase (n-C18:0) (3OAS180_no_1_fwd)
   H+ + Malonyl-[acyl-carrier protein] + Palmitoyl-ACP → CO2 + acyl carrier protein + 3-Oxostearoyl-[acp]  (mitochondrion)
   Genes: PAS_chr4_0511

1883. 3-oxoacyl-[acyl-carrier-protein] reductase (n-C18:0) (3OAR180m_no_1_fwd)
   H+ + NADPH + 3-Oxostearoyl-[acp] → NADP + 3-Hydroxyoctadecanoyl-[acp]  (mitochondrion)
   Genes: PAS_chr2-1_0520

1884. 3-hydroxyacyl-[acyl-carrier-protein] dehydratase (n-C18:0) (3HAD180m_no_1_fwd)
   3-Hydroxyoctadecanoyl-[acp] → H2O + (2E)-Octadecenoyl-[acp]  (mitochondrion)
   Genes: PAS_chr3_0631

1885. enoyl-[acyl-carrier-protein] reductase (NADH) (n-C18:0) (EAR180xm_no_1_fwd)
   H+ + NADPH + (2E)-Octadecenoyl-[acp] → NADP + Octadecanoyl-ACP  (mitochondrion)
   Genes: PAS_chr4_0780

1886. enoyl-[acyl-carrier-protein] reductase (NADH) (n-C18:0) (EAR180xm_no_1_rvs)
   NADP + Octadecanoyl-ACP → H+ + NADPH + (2E)-Octadecenoyl-[acp]  (mitochondrion)
   Genes: PAS_chr4_0780

1887. enoyl-[acyl-carrier-protein] reductase (NADH) (n-C18:0) (EAR180xm_no_2_fwd)
   H+ + NADPH + (2E)-Octadecenoyl-[acp] → NADP + Octadecanoyl-ACP  (mitochondrion)
   Genes: PAS_chr4_0311

1888. enoyl-[acyl-carrier-protein] reductase (NADH) (n-C18:0) (EAR180xm_no_2_rvs)
   NADP + Octadecanoyl-ACP → H+ + NADPH + (2E)-Octadecenoyl-[acp]  (mitochondrion)
   Genes: PAS_chr4_0311

1889. 3-oxoacyl-[acyl-carrier-protein] reductase (n-C18:0) (3OAR180m_no_1_rvs)
   NADP + 3-Hydroxyoctadecanoyl-[acp] → H+ + NADPH + 3-Oxostearoyl-[acp]  (mitochondrion)
   Genes: PAS_chr2-1_0520

1890. 3-oxoacyl-[acyl-carrier-protein] reductase (n-C18:0) (3OAR180m_no_2_fwd)
   H+ + NADPH + 3-Oxostearoyl-[acp] → NADP + 3-Hydroxyoctadecanoyl-[acp]  (mitochondrion)
   Genes: PAS_chr2-1_0856

1891. 3-oxoacyl-[acyl-carrier-protein] reductase (n-C18:0) (3OAR180m_no_2_rvs)
   NADP + 3-Hydroxyoctadecanoyl-[acp] → H+ + NADPH + 3-Oxostearoyl-[acp]  (mitochondrion)
   Genes: PAS_chr2-1_0856

1892. Malonyl-CoA-ACP transacylase, mitochondrial (MCOATAm_no_2_fwd)
   Malonyl-CoA + acyl carrier protein → CoA + Malonyl-[acyl-carrier protein]  (mitochondrion)
   Genes: PAS_chr3_1119

1893. 3-oxoacyl-[acyl-carrier-protein] synthase (n-C6:0) (3OAS60m_no_1_fwd)
   H+ + Malonyl-[acyl-carrier protein] + Butyryl-[acp] → CO2 + acyl carrier protein + 3-Oxohexanoyl-[acp]  (mitochondrion)
   Genes: PAS_chr4_0511

1894. 3-oxoacyl-[acyl-carrier-protein] reductase (n-C6:0) (3OAR60m_no_1_rvs)
   H+ + NADPH + 3-Oxohexanoyl-[acp] → NADP + (R)-3-Hydroxyhexanoyl-[acp]  (mitochondrion)
   Genes: PAS_chr2-1_0520

1895. 3-hydroxyacyl-[acyl-carrier-protein] dehydratase (n-C6:0) (3HAD60m_no_1_fwd)
   (R)-3-Hydroxyhexanoyl-[acp] → H2O + trans-Hex-2-enoyl-[acp]  (mitochondrion)
   Genes: PAS_chr3_0631

1896. enoyl-[acyl-carrier-protein] reductase (NADPH) (n-C6:0) (EAR60ym_no_1_rvs)
   H+ + NADPH + trans-Hex-2-enoyl-[acp] → NADP + Hexanoyl-[acp]  (mitochondrion)
   Genes: PAS_chr4_0780

1897. 3-oxoacyl-[acyl-carrier-protein] synthase (n-C8:0) (3OAS80m_no_1_fwd)
   H+ + Malonyl-[acyl-carrier protein] + Hexanoyl-[acp] → CO2 + acyl carrier protein + 3-Oxooctanoyl-[acp]  (mitochondrion)
   Genes: PAS_chr4_0511

1898. 3-oxoacyl-[acyl-carrier-protein] reductase (n-C8:0) (3OAR80m_no_1_rvs)
   H+ + NADPH + 3-Oxooctanoyl-[acp] → NADP + (3R)-3-Hydroxyoctanoyl-[acyl-carrier protein]  (mitochondrion)
   Genes: PAS_chr2-1_0520

1899. 3-hydroxyacyl-[acyl-carrier-protein] dehydratase (n-C8:0) (3HAD80m_no_1_fwd)
   (3R)-3-Hydroxyoctanoyl-[acyl-carrier protein] → H2O + trans-Oct-2-enoyl-[acp]  (mitochondrion)
   Genes: PAS_chr3_0631

1900. enoyl-[acyl-carrier-protein] reductase (NADPH) (n-C8:0) (EAR80ym_no_1_rvs)
   H+ + NADPH + trans-Oct-2-enoyl-[acp] → NADP + Octanoyl-ACP  (mitochondrion)
   Genes: PAS_chr4_0780

1901. enoyl-[acyl-carrier-protein] reductase (NADPH) (n-C8:0) (EAR80ym_no_1_fwd)
   NADP + Octanoyl-ACP → H+ + NADPH + trans-Oct-2-enoyl-[acp]  (mitochondrion)
   Genes: PAS_chr4_0780

1902. enoyl-[acyl-carrier-protein] reductase (NADPH) (n-C8:0) (EAR80ym_no_2_rvs)
   H+ + NADPH + trans-Oct-2-enoyl-[acp] → NADP + Octanoyl-ACP  (mitochondrion)
   Genes: PAS_chr4_0311

1903. enoyl-[acyl-carrier-protein] reductase (NADPH) (n-C8:0) (EAR80ym_no_2_fwd)
   NADP + Octanoyl-ACP → H+ + NADPH + trans-Oct-2-enoyl-[acp]  (mitochondrion)
   Genes: PAS_chr4_0311

1904. octanoyl-[acp]:protein N6-octanoyltransferase (OACPN6OT_no_1_fwd)
   Octanoyl-ACP + Apoprotein → H+ + acyl carrier protein + Enzyme N6-(octanoyl)lysine  (mitochondrion)
   Genes: PAS_chr1-1_0243 Closed in the default model.

1905. Malonyl-CoA-ACP transacylase, mitochondrial (MCOATAm_no_3_fwd)
   Malonyl-CoA + acyl carrier protein → CoA + Malonyl-[acyl-carrier protein]  (mitochondrion)
   Genes: PAS_chr2-1_0856

1906. Malonyl-CoA-ACP transacylase, mitochondrial (MCOATAm_no_1_rvs)
   CoA + Malonyl-[acyl-carrier protein] → Malonyl-CoA + acyl carrier protein  (mitochondrion)
   Genes: PAS_chr3_0631

1907. Malonyl-CoA-ACP transacylase, mitochondrial (MCOATAm_no_4_fwd)
   Malonyl-CoA + acyl carrier protein → CoA + Malonyl-[acyl-carrier protein]  (mitochondrion)
   Genes: PAS_chr2-1_0224

1908. Malonyl-CoA-ACP transacylase, mitochondrial (MCOATAm_no_2_rvs)
   CoA + Malonyl-[acyl-carrier protein] → Malonyl-CoA + acyl carrier protein  (mitochondrion)
   Genes: PAS_chr3_1119

1909. Malonyl-CoA-ACP transacylase, mitochondrial (MCOATAm_no_5_fwd)
   Malonyl-CoA + acyl carrier protein → CoA + Malonyl-[acyl-carrier protein]  (mitochondrion)
   Genes: PAS_chr4_0311

1910. Malonyl-CoA-ACP transacylase, mitochondrial (MCOATAm_no_3_rvs)
   CoA + Malonyl-[acyl-carrier protein] → Malonyl-CoA + acyl carrier protein  (mitochondrion)
   Genes: PAS_chr2-1_0856

1911. Malonyl-CoA-ACP transacylase, mitochondrial (MCOATAm_no_6_fwd)
   Malonyl-CoA + acyl carrier protein → CoA + Malonyl-[acyl-carrier protein]  (mitochondrion)
   Genes: PAS_chr4_0511

1912. Malonyl-CoA-ACP transacylase, mitochondrial (MCOATAm_no_4_rvs)
   CoA + Malonyl-[acyl-carrier protein] → Malonyl-CoA + acyl carrier protein  (mitochondrion)
   Genes: PAS_chr2-1_0224

1913. Acetyl-Coa carboxylase, mitochondrial (ACCOACrm_no_1_rvs)
   H+ + Phosphate + ADP + Malonyl-CoA → ATP + Acetyl-CoA + Bicarbonate  (mitochondrion)
   Genes: PAS_chr1-4_0249

1914. carnitine O-aceyltransferase, mitochondrial (CSNATm_no_1_rvs)
   Acetyl-CoA + Carnitine → CoA + O-Acetylcarnitine  (mitochondrion)
   Genes: PAS_chr3_0069

1915. carnitine O-aceyltransferase, mitochondrial (CSNATm_no_1_fwd)
   CoA + O-Acetylcarnitine → Acetyl-CoA + Carnitine  (mitochondrion)
   Genes: PAS_chr3_0069

1916. carnitine O-aceyltransferase, mitochondrial (CSNATm_no_2_rvs)
   Acetyl-CoA + Carnitine → CoA + O-Acetylcarnitine  (mitochondrion)
   Genes: PAS_chr2-2_0355

1917. carnitine O-aceyltransferase, mitochondrial (CSNATm_no_2_fwd)
   CoA + O-Acetylcarnitine → Acetyl-CoA + Carnitine  (mitochondrion)
   Genes: PAS_chr2-2_0355

1918. Acetyl-Coa carboxylase, mitochondrial (ACCOACrm_no_1_fwd)
   ATP + Acetyl-CoA + Bicarbonate → H+ + Phosphate + ADP + Malonyl-CoA  (mitochondrion)
   Genes: PAS_chr1-4_0249

1919. Carbonate dehydratase (HCO3DH_no_1_fwd)
   H+ + Bicarbonate → H2O + CO2  (mitochondrion)
   Genes: PAS_chr4_0578

1920. Malonyl-CoA-ACP transacylase, mitochondrial (MCOATAm_no_5_rvs)
   CoA + Malonyl-[acyl-carrier protein] → Malonyl-CoA + acyl carrier protein  (mitochondrion)
   Genes: PAS_chr4_0311

1921. Malonyl-CoA-ACP transacylase, mitochondrial (MCOATAm_no_6_rvs)
   CoA + Malonyl-[acyl-carrier protein] → Malonyl-CoA + acyl carrier protein  (mitochondrion)
   Genes: PAS_chr4_0511

1922. protein N6-(octanoyl)lysine:sulfur sulfurtransferase (PN6OLST_no_1_fwd)
   2 S-Adenosyl-L-methionine + Enzyme N6-(octanoyl)lysine + 2 Sulfur → Lipoamide + 2 L-Methionine + 2 5'-Deoxyadenosine  (mitochondrion)
   Genes: PAS_chr1-4_0425 Closed in the default model.

1923. methionyl-tRNA synthetase, mitochondrial (METTRSm_no_1_fwd)
   ATP + L-Methionine + tRNA(Met) → Diphosphate + AMP + L-Methionyl-tRNA (Met)  (mitochondrion)
   Genes: PAS_chr2-1_0396

1924. octanoyl-[acp]:sulfur sulfurtransferase (OACPSST_no_1_fwd)
   2 S-Adenosyl-L-methionine + Octanoyl-ACP + 2 Sulfur → 2 L-Methionine + 2 5'-Deoxyadenosine + Lipoyl-[acp]  (mitochondrion)
   Genes: PAS_chr1-4_0425 Closed in the default model.

1925. lipoyl-[acp]:protein N6-lipoyltransferase (LPACPN6LPT_no_1_fwd)
   Apoprotein + Lipoyl-[acp] → acyl carrier protein + Lipoamide  (mitochondrion)
   Genes: PAS_chr1-1_0243 Closed in the default model.

1926. 3-oxoacyl-[acyl-carrier-protein] reductase (n-C8:0) (3OAR80m_no_1_fwd)
   NADP + (3R)-3-Hydroxyoctanoyl-[acyl-carrier protein] → H+ + NADPH + 3-Oxooctanoyl-[acp]  (mitochondrion)
   Genes: PAS_chr2-1_0520

1927. 3-oxoacyl-[acyl-carrier-protein] reductase (n-C8:0) (3OAR80m_no_2_rvs)
   H+ + NADPH + 3-Oxooctanoyl-[acp] → NADP + (3R)-3-Hydroxyoctanoyl-[acyl-carrier protein]  (mitochondrion)
   Genes: PAS_chr2-1_0856

1928. 3-oxoacyl-[acyl-carrier-protein] reductase (n-C8:0) (3OAR80m_no_2_fwd)
   NADP + (3R)-3-Hydroxyoctanoyl-[acyl-carrier protein] → H+ + NADPH + 3-Oxooctanoyl-[acp]  (mitochondrion)
   Genes: PAS_chr2-1_0856

1929. enoyl-[acyl-carrier-protein] reductase (NADPH) (n-C6:0) (EAR60ym_no_1_fwd)
   NADP + Hexanoyl-[acp] → H+ + NADPH + trans-Hex-2-enoyl-[acp]  (mitochondrion)
   Genes: PAS_chr4_0780

1930. enoyl-[acyl-carrier-protein] reductase (NADPH) (n-C6:0) (EAR60ym_no_2_rvs)
   H+ + NADPH + trans-Hex-2-enoyl-[acp] → NADP + Hexanoyl-[acp]  (mitochondrion)
   Genes: PAS_chr4_0311

1931. enoyl-[acyl-carrier-protein] reductase (NADPH) (n-C6:0) (EAR60ym_no_2_fwd)
   NADP + Hexanoyl-[acp] → H+ + NADPH + trans-Hex-2-enoyl-[acp]  (mitochondrion)
   Genes: PAS_chr4_0311

1932. 3-oxoacyl-[acyl-carrier-protein] reductase (n-C6:0) (3OAR60m_no_1_fwd)
   NADP + (R)-3-Hydroxyhexanoyl-[acp] → H+ + NADPH + 3-Oxohexanoyl-[acp]  (mitochondrion)
   Genes: PAS_chr2-1_0520

1933. 3-oxoacyl-[acyl-carrier-protein] reductase (n-C6:0) (3OAR60m_no_2_rvs)
   H+ + NADPH + 3-Oxohexanoyl-[acp] → NADP + (R)-3-Hydroxyhexanoyl-[acp]  (mitochondrion)
   Genes: PAS_chr2-1_0856

1934. 3-oxoacyl-[acyl-carrier-protein] reductase (n-C6:0) (3OAR60m_no_2_fwd)
   NADP + (R)-3-Hydroxyhexanoyl-[acp] → H+ + NADPH + 3-Oxohexanoyl-[acp]  (mitochondrion)
   Genes: PAS_chr2-1_0856

1935. enoyl-[acyl-carrier-protein] reductase (NADPH) (n-C16:0) (EAR160ym_no_1_fwd)
   NADP + Palmitoyl-ACP → H+ + NADPH + trans-Hexadec-2-enoyl-[acp]  (mitochondrion)
   Genes: PAS_chr4_0780

1936. enoyl-[acyl-carrier-protein] reductase (NADPH) (n-C16:0) (EAR160ym_no_2_rvs)
   H+ + NADPH + trans-Hexadec-2-enoyl-[acp] → NADP + Palmitoyl-ACP  (mitochondrion)
   Genes: PAS_chr4_0311

1937. enoyl-[acyl-carrier-protein] reductase (NADPH) (n-C16:0) (EAR160ym_no_2_fwd)
   NADP + Palmitoyl-ACP → H+ + NADPH + trans-Hexadec-2-enoyl-[acp]  (mitochondrion)
   Genes: PAS_chr4_0311

1938. 3-oxoacyl-[acyl-carrier-protein] reductase (n-C16:0) (3OAR160m_no_1_fwd)
   NADP + (3R)-3-Hydroxypalmitoyl-[acyl-carrier protein] → H+ + NADPH + 3-Oxohexadecanoyl-[acp]  (mitochondrion)
   Genes: PAS_chr2-1_0520

1939. 3-oxoacyl-[acyl-carrier-protein] reductase (n-C16:0) (3OAR160m_no_2_rvs)
   H+ + NADPH + 3-Oxohexadecanoyl-[acp] → NADP + (3R)-3-Hydroxypalmitoyl-[acyl-carrier protein]  (mitochondrion)
   Genes: PAS_chr2-1_0856

1940. 3-oxoacyl-[acyl-carrier-protein] reductase (n-C16:0) (3OAR160m_no_2_fwd)
   NADP + (3R)-3-Hydroxypalmitoyl-[acyl-carrier protein] → H+ + NADPH + 3-Oxohexadecanoyl-[acp]  (mitochondrion)
   Genes: PAS_chr2-1_0856

1941. enoyl-[acyl-carrier-protein] reductase (NADPH) (n-C14:0) (EAR140ym_no_1_fwd)
   NADP + Myristoyl-ACP → H+ + NADPH + trans-Tetradec-2-enoyl-[acp]  (mitochondrion)
   Genes: PAS_chr4_0780

1942. enoyl-[acyl-carrier-protein] reductase (NADPH) (n-C14:0) (EAR140ym_no_2_rvs)
   H+ + NADPH + trans-Tetradec-2-enoyl-[acp] → NADP + Myristoyl-ACP  (mitochondrion)
   Genes: PAS_chr4_0311

1943. enoyl-[acyl-carrier-protein] reductase (NADPH) (n-C14:0) (EAR140ym_no_2_fwd)
   NADP + Myristoyl-ACP → H+ + NADPH + trans-Tetradec-2-enoyl-[acp]  (mitochondrion)
   Genes: PAS_chr4_0311

1944. 3-oxoacyl-[acyl-carrier-protein] reductase (n-C14:0) (3OAR140m_no_1_fwd)
   NADP + (3R)-3-Hydroxytetradecanoyl-[acyl-carrier protein] → H+ + NADPH + 3-Oxotetradecanoyl-[acp]  (mitochondrion)
   Genes: PAS_chr2-1_0520

1945. 3-oxoacyl-[acyl-carrier-protein] reductase (n-C14:0) (3OAR140m_no_2_rvs)
   H+ + NADPH + 3-Oxotetradecanoyl-[acp] → NADP + (3R)-3-Hydroxytetradecanoyl-[acyl-carrier protein]  (mitochondrion)
   Genes: PAS_chr2-1_0856

1946. 3-oxoacyl-[acyl-carrier-protein] reductase (n-C14:0) (3OAR140m_no_2_fwd)
   NADP + (3R)-3-Hydroxytetradecanoyl-[acyl-carrier protein] → H+ + NADPH + 3-Oxotetradecanoyl-[acp]  (mitochondrion)
   Genes: PAS_chr2-1_0856

1947. enoyl-[acyl-carrier-protein] reductase (NADPH) (n-C12:0) (EAR120ym_no_1_fwd)
   NADP + Dodecanoyl-ACP → H+ + NADPH + trans-Dodec-2-enoyl-[acp]  (mitochondrion)
   Genes: PAS_chr4_0780

1948. enoyl-[acyl-carrier-protein] reductase (NADPH) (n-C12:0) (EAR120ym_no_2_rvs)
   H+ + NADPH + trans-Dodec-2-enoyl-[acp] → NADP + Dodecanoyl-ACP  (mitochondrion)
   Genes: PAS_chr4_0311

1949. enoyl-[acyl-carrier-protein] reductase (NADPH) (n-C12:0) (EAR120ym_no_2_fwd)
   NADP + Dodecanoyl-ACP → H+ + NADPH + trans-Dodec-2-enoyl-[acp]  (mitochondrion)
   Genes: PAS_chr4_0311

1950. 3-oxoacyl-[acyl-carrier-protein] reductase (n-C12:0) (3OAR120m_no_1_fwd)
   NADP + (R)-3-Hydroxydodecanoyl-[acp] → H+ + NADPH + 3-Oxododecanoyl-[acp]  (mitochondrion)
   Genes: PAS_chr2-1_0520

1951. 3-oxoacyl-[acyl-carrier-protein] reductase (n-C12:0) (3OAR120m_no_2_rvs)
   H+ + NADPH + 3-Oxododecanoyl-[acp] → NADP + (R)-3-Hydroxydodecanoyl-[acp]  (mitochondrion)
   Genes: PAS_chr2-1_0856

1952. 3-oxoacyl-[acyl-carrier-protein] reductase (n-C12:0) (3OAR120m_no_2_fwd)
   NADP + (R)-3-Hydroxydodecanoyl-[acp] → H+ + NADPH + 3-Oxododecanoyl-[acp]  (mitochondrion)
   Genes: PAS_chr2-1_0856

1953. enoyl-[acyl-carrier-protein] reductase (NADPH) (n-C10:0) (EAR100ym_no_1_fwd)
   NADP + Decanoyl-ACP → H+ + NADPH + trans-Dec-2-enoyl-[acp]  (mitochondrion)
   Genes: PAS_chr4_0780

1954. enoyl-[acyl-carrier-protein] reductase (NADPH) (n-C10:0) (EAR100ym_no_2_rvs)
   H+ + NADPH + trans-Dec-2-enoyl-[acp] → NADP + Decanoyl-ACP  (mitochondrion)
   Genes: PAS_chr4_0311

1955. enoyl-[acyl-carrier-protein] reductase (NADPH) (n-C10:0) (EAR100ym_no_2_fwd)
   NADP + Decanoyl-ACP → H+ + NADPH + trans-Dec-2-enoyl-[acp]  (mitochondrion)
   Genes: PAS_chr4_0311

1956. 3-oxoacyl-[acyl-carrier-protein] reductase (n-C10:0) (3OAR100m_no_1_fwd)
   NADP + (3R)-3-Hydroxydecanoyl-[acyl-carrier protein] → H+ + NADPH + 3-Oxodecanoyl-[acp]  (mitochondrion)
   Genes: PAS_chr2-1_0520

1957. 3-oxoacyl-[acyl-carrier-protein] reductase (n-C10:0) (3OAR100m_no_2_rvs)
   H+ + NADPH + 3-Oxodecanoyl-[acp] → NADP + (3R)-3-Hydroxydecanoyl-[acyl-carrier protein]  (mitochondrion)
   Genes: PAS_chr2-1_0856

1958. 3-oxoacyl-[acyl-carrier-protein] reductase (n-C10:0) (3OAR100m_no_2_fwd)
   NADP + (3R)-3-Hydroxydecanoyl-[acyl-carrier protein] → H+ + NADPH + 3-Oxodecanoyl-[acp]  (mitochondrion)
   Genes: PAS_chr2-1_0856

1959. Acetyl-CoA ACP transacylase (ACOATAm_no_6_rvs)
   CoA + Acetyl-ACP → Acetyl-CoA + acyl carrier protein  (mitochondrion)
   Genes: PAS_chr4_0511

1960. 3-oxoacyl-[acyl-carrier-protein] reductase (n-C4:0) (3OAR40m_no_1_rvs)
   H+ + NADPH + Acetoacetyl-[acp] → NADP + (3R)-3-Hydroxybutanoyl-[acyl-carrier protein]  (mitochondrion)
   Genes: PAS_chr2-1_0520

1961. 3-hydroxyacyl-[acyl-carrier-protein] dehydratase (n-C4:0) (3HAD40m_no_1_fwd)
   (3R)-3-Hydroxybutanoyl-[acyl-carrier protein] → H2O + But-2-enoyl-[acyl-carrier protein]  (mitochondrion)
   Genes: PAS_chr3_0631

1962. enoyl-[acyl-carrier-protein] reductase (NADPH) (n-C4:0) (EAR40ym_no_1_rvs)
   H+ + NADPH + But-2-enoyl-[acyl-carrier protein] → NADP + Butyryl-[acp]  (mitochondrion)
   Genes: PAS_chr4_0780

1963. enoyl-[acyl-carrier-protein] reductase (NADPH) (n-C4:0) (EAR40ym_no_1_fwd)
   NADP + Butyryl-[acp] → H+ + NADPH + But-2-enoyl-[acyl-carrier protein]  (mitochondrion)
   Genes: PAS_chr4_0780

1964. enoyl-[acyl-carrier-protein] reductase (NADPH) (n-C4:0) (EAR40ym_no_2_rvs)
   H+ + NADPH + But-2-enoyl-[acyl-carrier protein] → NADP + Butyryl-[acp]  (mitochondrion)
   Genes: PAS_chr4_0311

1965. enoyl-[acyl-carrier-protein] reductase (NADPH) (n-C4:0) (EAR40ym_no_2_fwd)
   NADP + Butyryl-[acp] → H+ + NADPH + But-2-enoyl-[acyl-carrier protein]  (mitochondrion)
   Genes: PAS_chr4_0311

1966. 3-oxoacyl-[acyl-carrier-protein] reductase (n-C4:0) (3OAR40m_no_1_fwd)
   NADP + (3R)-3-Hydroxybutanoyl-[acyl-carrier protein] → H+ + NADPH + Acetoacetyl-[acp]  (mitochondrion)
   Genes: PAS_chr2-1_0520

1967. 3-oxoacyl-[acyl-carrier-protein] reductase (n-C4:0) (3OAR40m_no_2_rvs)
   H+ + NADPH + Acetoacetyl-[acp] → NADP + (3R)-3-Hydroxybutanoyl-[acyl-carrier protein]  (mitochondrion)
   Genes: PAS_chr2-1_0856

1968. 3-oxoacyl-[acyl-carrier-protein] reductase (n-C4:0) (3OAR40m_no_2_fwd)
   NADP + (3R)-3-Hydroxybutanoyl-[acyl-carrier protein] → H+ + NADPH + Acetoacetyl-[acp]  (mitochondrion)
   Genes: PAS_chr2-1_0856

1969. glycine-cleavage system (lipoamide) irreversible, mitochondrial (GCC2bim_no_2_fwd)
   Tetrahydrofolate + S-aminomethyldihydrolipoamide → 5,10-Methylenetetrahydrofolate + Ammonium + Dihydrolipoamide  (mitochondrion)
   Genes: PAS_chr2-2_0048

1970. glycine-cleavage system (lipoamide) irreversible, mitochondrial (GCC2bim_no_3_fwd)
   Tetrahydrofolate + S-aminomethyldihydrolipoamide → 5,10-Methylenetetrahydrofolate + Ammonium + Dihydrolipoamide  (mitochondrion)
   Genes: PAS_chr2-2_0492

1971. glycine-cleavage system (lipoamide) irreversible, mitochondrial (GCC2bim_no_4_fwd)
   Tetrahydrofolate + S-aminomethyldihydrolipoamide → 5,10-Methylenetetrahydrofolate + Ammonium + Dihydrolipoamide  (mitochondrion)
   Genes: PAS_FragB_0009

1972. glycine-cleavage complex (lipoylprotein) irreversible, mitochondrial (GCCbim_no_1_fwd)
   Tetrahydrofolate + S-Aminomethyldihydrolipoylprotein → 5,10-Methylenetetrahydrofolate + Ammonium + Dihydrolipoylprotein  (mitochondrion)
   Genes: PAS_FragB_0053

1973. glycine-cleavage complex (lipoylprotein), mitochondrial (GCCcm_no_1_fwd)
   NAD+ + Dihydrolipoylprotein → H+ + NADH + Lipoylprotein  (mitochondrion)
   Genes: PAS_FragB_0053

1974. glycine-cleavage complex (lipoylprotein), mitochondrial (GCCam_no_1_fwd)
   H+ + Glycine + Lipoylprotein → CO2 + S-Aminomethyldihydrolipoylprotein  (mitochondrion)
   Genes: PAS_FragB_0053

1975. glycine-cleavage complex (lipoylprotein), mitochondrial (GCCam_no_1_rvs)
   CO2 + S-Aminomethyldihydrolipoylprotein → H+ + Glycine + Lipoylprotein  (mitochondrion)
   Genes: PAS_FragB_0053

1976. Glycyl-tRNA synthetase (GLYTRSm_no_1_fwd)
   ATP + Glycine + tRNA(Gly) → Diphosphate + AMP + Glycyl-tRNA(Gly)  (mitochondrion)
   Genes: PAS_chr3_0376

1977. glycine-cleavage complex (lipoylprotein), mitochondrial (GCCam_no_2_fwd)
   H+ + Glycine + Lipoylprotein → CO2 + S-Aminomethyldihydrolipoylprotein  (mitochondrion)
   Genes: PAS_chr2-2_0048

1978. glycine-cleavage complex (lipoylprotein), mitochondrial (GCCam_no_2_rvs)
   CO2 + S-Aminomethyldihydrolipoylprotein → H+ + Glycine + Lipoylprotein  (mitochondrion)
   Genes: PAS_chr2-2_0048